formaldehyde assimilation II (assimilatory RuMP Cycle) in Klebsiella variicola
Subsystem of Klebsiella_variicola_Metacyc (JunGeng/Microbiota-D3), a genome-scale metabolic model of Klebsiella variicola. It holds 7 reactions and 16 genes.

- beta-D-fructose 1,6-bisphosphate <-> glycerone phosphate + D-glyceraldehyde 3-phosphate in the system. fructose-bisphosphate aldolase;fructose-1,6-bisphosphate aldolase;D-fructose-1,6-bisphosphate D-glyceraldehyde-3-phosphate-lyase (glycerone-phosphate-forming);fructose bisphosphate aldolase;D-fructose 1,6-bisphosphate aldolase (EC 4.1.2.13), encoded by WP_004201578.1 or WP_008806452.1.
- D-erythrose 4-phosphate + D-xylulose 5-phosphate <-> beta-D-fructofuranose 6-phosphate + D-glyceraldehyde 3-phosphate in the system. transketolase;D-fructose 6-phosphate:D-glyceraldehyde-3-phosphate glycolaldehydetransferase (EC 2.2.1.1), encoded by WP_008805574.1 or WP_012540573.1 or WP_023297255.1 or WP_040968773.1 or WP_040975715.1.
- ATP + beta-D-fructofuranose 6-phosphate -> ADP + beta-D-fructose 1,6-bisphosphate + H+ in the system. 6-phosphofructokinase;6-phosphofructose kinase (EC 2.7.1.11), encoded by WP_002882911.1 or WP_008804430.1 or WP_040970664.1.
- Sedoheptulose7-phosphate + D-glyceraldehyde 3-phosphate <-> D-erythrose 4-phosphate + beta-D-fructofuranose 6-phosphate in the system. transaldolase (EC 2.2.1.2), encoded by WP_004147958.1 or WP_004204228.1 or WP_008803843.1.
- Sedoheptulose7-phosphate + D-glyceraldehyde 3-phosphate <-> ribose-5-phosphate + D-xylulose 5-phosphate in the system. transketolase;sedoheptulose-7-phosphate:D-glyceraldehyde-3-phosphate glycoaldehyde transferase (EC 2.2.1.1), encoded by WP_008805574.1 or WP_012540573.1 or WP_023297255.1 or WP_040968773.1 or WP_040975715.1.
- ribose-5-phosphate <-> D-ribulose 5-phosphate in the system. ribose-5-phosphate isomerase;ribose-5-phosphate isomerase A;ribose 5-phosphate isomerase (EC 5.3.1.6), encoded by WP_008806013.1 or WP_008806447.1.
- D-ribulose 5-phosphate <-> D-xylulose 5-phosphate in the system. ribulose-phosphate 3-epimerase;ribulose phosphate 3-epimerase;pentose-5-phosphate 3-epimerase (EC 5.1.3.1), encoded by WP_004202179.1.

Genes: WP_004201578.1, WP_008806452.1, WP_002882911.1, WP_008804430.1, WP_040970664.1, WP_008805574.1, WP_012540573.1, WP_023297255.1, WP_040968773.1, WP_040975715.1, WP_004202179.1, WP_008806013.1, WP_008806447.1, WP_004147958.1, WP_004204228.1, WP_008803843.1